Pathway: Nitrogen cycle - Mycobacterium tuberculosis H37Rv
KEGG pathway mtu01310
Organism: Mycobacterium tuberculosis H37Rv (Prokaryotes > Bacteria > Actinomycetota > Mycobacterium)
The steps and any description are KEGG's general ones. This genome's genes are matched to them by orthology.
Class: Pathway map

This map is essentially the same as map00910 Nitrogen metabolism, but an emphasis here is how chemical compounds are transformed as a biogeochemical cycle and how different microorganisms are involved in specific transformation processes represented by KEGG module M numbers. They include: nitrogen fixation of converting atmospheric nitrogen to ammonia by diazotrophs, such as Rhizobium and Klebsiella, nitrification or oxidation of ammonia to nitrite and nitrate by denitrifying bacteria, such as Nitrosospira, denitrification or reduction of nitrate ultimately to molecular nitrogen by denitrifying bacteria, such as Pseudomonas, dissimilatory nitrate reduction from nitrate to ammonia by many bacteria including Enterobacteria, and annamox or anaerobic ammonium oxidation for conversion of nitrite and ammonium ion directly to molecular nitrogen by certain Planctomycetota. In the nitrogen cycle, eukaryotes are involved only in the energy-consuming assimilatory nitrate reduction. More details of organism groups responsible for each transformation step can be viewed from Taxonomy mapping.

Dissimilatory nitrate reduction, nitrate => ammonia (module M00530, complete in this genome):
Step 1: Nitrate => Nitrite. Nitrite + Acceptor + H2O <=> Nitrate + Reduced acceptor (R00798, EC 1.7.99.-). Catalysed by nitrate reductase / nitrite oxidoreductase, alpha subunit: narG (Rv1161), narX (Rv1736c); nitrate reductase / nitrite oxidoreductase, beta subunit: narH (Rv1162); nitrate reductase gamma subunit: narI (Rv1164). Alternatively: Nitrate + Hydroquinone <=> Nitrite + Quinone + H2O (R09497, EC 1.7.5.1). Catalysed by nitrate reductase / nitrite oxidoreductase, alpha subunit: narG, narX; nitrate reductase / nitrite oxidoreductase, beta subunit: narH; nitrate reductase gamma subunit: narI.
Step 2: Nitrite => Ammonia. Ammonia + 3 NAD+ + 2 H2O <=> Nitrite + 3 NADH + 3 H+ (R00787, EC 1.7.1.15). Catalysed by nitrite reductase (NADH) large subunit: nirB (Rv0252); nitrite reductase (NADH) small subunit: nirD (Rv0253).

Modules complete in this genome:
* Dissimilatory nitrate reduction, nitrate => ammonia (M00530)
